A KEGG organism pathway
Organism: Natrinema sp. J7-2 (Prokaryotes > Archaea > Methanobacteriota > Natrinema)
Genes are placed on KEGG's reference pathway by orthology. The organism may not use every step.
Only part of this genome's gene assignments is listed here. (part 1 of 2)

[Reaction sequence 1]
1. Pyruvate <=> (S)-2-Acetolactate. (S)-2-Acetolactate + CO2 <=> 2 Pyruvate (R00226, EC 2.2.1.6). Catalysed by acetolactate synthase I/II/III large subunit: NJ7G_1744, NJ7G_1949, NJ7G_2312; acetolactate synthase I/III small subunit: NJ7G_1745.
2. (S)-2-Acetolactate <=> 3-Hydroxy-3-methyl-2-oxobutanoic acid (R05071, EC 1.1.1.86). Catalysed by ketol-acid reductoisomerase: NJ7G_1746.
3. 3-Hydroxy-3-methyl-2-oxobutanoic acid <=> (R)-2,3-Dihydroxy-3-methylbutanoate. (R)-2,3-Dihydroxy-3-methylbutanoate + NADP+ <=> 3-Hydroxy-3-methyl-2-oxobutanoic acid + NADPH + H+ (R04440, EC 1.1.1.86). Catalysed by ketol-acid reductoisomerase: NJ7G_1746.
- Alternative to steps 2-3: (S)-2-Acetolactate => (R)-2,3-Dihydroxy-3-methylbutanoate. (R)-2,3-Dihydroxy-3-methylbutanoate + NADP+ <=> (S)-2-Acetolactate + NADPH + H+ (R04439, EC 1.1.1.86). Catalysed by ketol-acid reductoisomerase: NJ7G_1746.
4. (R)-2,3-Dihydroxy-3-methylbutanoate <=> 3-Methyl-2-oxobutanoic acid. (R)-2,3-Dihydroxy-3-methylbutanoate <=> 3-Methyl-2-oxobutanoic acid + H2O (R04441, EC 4.2.1.9). Catalysed by dihydroxy-acid dehydratase: NJ7G_1237.
5. 3-Methyl-2-oxobutanoic acid <=> L-Valine. L-Valine + 2-Oxoglutarate <=> 3-Methyl-2-oxobutanoic acid + L-Glutamate (R01214, EC 2.6.1.42). Catalysed by branched-chain amino acid aminotransferase: NJ7G_1686, NJ7G_4092.
6. New starting compound: 2-Oxobutanoate <=> (S)-2-Aceto-2-hydroxybutanoate. Pyruvate + 2-Oxobutanoate <=> (S)-2-Aceto-2-hydroxybutanoate + CO2 (R08648, EC 2.2.1.6). Catalysed by acetolactate synthase I/II/III large subunit: NJ7G_1744, NJ7G_1949, NJ7G_2312; acetolactate synthase I/III small subunit: NJ7G_1745.
7. (S)-2-Aceto-2-hydroxybutanoate <=> (R)-3-Hydroxy-3-methyl-2-oxopentanoate (R05069, EC 1.1.1.86). Catalysed by ketol-acid reductoisomerase: NJ7G_1746.
8. (R)-3-Hydroxy-3-methyl-2-oxopentanoate <=> (R)-2,3-Dihydroxy-3-methylpentanoate. (R)-2,3-Dihydroxy-3-methylpentanoate + NADP+ <=> (R)-3-Hydroxy-3-methyl-2-oxopentanoate + NADPH + H+ (R05068, EC 1.1.1.86). Catalysed by ketol-acid reductoisomerase: NJ7G_1746.
9. (R)-2,3-Dihydroxy-3-methylpentanoate <=> (S)-3-Methyl-2-oxopentanoic acid. (R)-2,3-Dihydroxy-3-methylpentanoate <=> (S)-3-Methyl-2-oxopentanoic acid + H2O (R05070, EC 4.2.1.9). Catalysed by dihydroxy-acid dehydratase: NJ7G_1237.
10. (S)-3-Methyl-2-oxopentanoic acid <=> L-Isoleucine. L-Isoleucine + 2-Oxoglutarate <=> (S)-3-Methyl-2-oxopentanoic acid + L-Glutamate (R02199, EC 2.6.1.42). Catalysed by branched-chain amino acid aminotransferase: NJ7G_1686, NJ7G_4092.

[Reaction sequence 2 (genes listed for only part of it)]
1. Acetyl-CoA <=> Acetoacetyl-CoA. 2 Acetyl-CoA <=> CoA + Acetoacetyl-CoA (R00238, EC 2.3.1.16, 2.3.1.9). Catalysed by acetyl-CoA C-acetyltransferase: NJ7G_0784, NJ7G_2315, NJ7G_3393, NJ7G_3395, NJ7G_3667; acetyl-CoA acyltransferase: NJ7G_0114, NJ7G_0174.
2. Acetoacetyl-CoA + Acetyl-CoA <=> (S)-3-Hydroxy-3-methylglutaryl-CoA. (S)-3-Hydroxy-3-methylglutaryl-CoA + CoA <=> Acetyl-CoA + H2O + Acetoacetyl-CoA (R01978, EC 2.3.3.10). Catalysed by hydroxymethylglutaryl-CoA synthase: NJ7G_0783, NJ7G_1135, NJ7G_2316.
3. (S)-3-Hydroxy-3-methylglutaryl-CoA <=> (R)-Mevalonate. (R)-Mevalonate + CoA + 2 NADP+ <=> (S)-3-Hydroxy-3-methylglutaryl-CoA + 2 NADPH + 2 H+ (R02082, EC 1.1.1.34). Catalysed by hydroxymethylglutaryl-CoA reductase (NADPH): NJ7G_4215.
4. (R)-Mevalonate <=> (R)-5-Phosphomevalonate. ATP + (R)-Mevalonate <=> ADP + (R)-5-Phosphomevalonate (R02245, EC 2.7.1.36). Catalysed by mevalonate kinase: NJ7G_1103.
5. (R)-5-Phosphomevalonate <=> trans-Anhydromevalonate 5-phosphate. Reaction R12894.
6. trans-Anhydromevalonate 5-phosphate <=> Isopentenyl phosphate. Reaction R12895.
- Alternative to steps 5-6: (R)-5-Phosphomevalonate <=> Isopentenyl phosphate. (R)-5-Phosphomevalonate + ATP <=> Isopentenyl phosphate + ADP + Orthophosphate + CO2 (R10561, EC 4.1.1.99). Catalysed by phosphomevalonate decarboxylase: NJ7G_3246.
7. From the product of step 3: (R)-Mevalonate <=> (R)-Mevalonate 3-phosphate. Reaction R10779.
8. (R)-Mevalonate 3-phosphate <=> (R)-Mevalonate 3,5-bisphosphate. Reaction R10780.
9. (R)-Mevalonate 3,5-bisphosphate <=> Isopentenyl phosphate. Reaction R10781.
10. Isopentenyl phosphate <=> Isopentenyl diphosphate. ATP + Isopentenyl phosphate <=> ADP + Isopentenyl diphosphate (R10093, EC 2.7.4.26). Catalysed by isopentenyl phosphate kinase: NJ7G_1104.
11. Isopentenyl diphosphate <=> Dimethylallyl diphosphate (R01123, EC 5.3.3.2). Catalysed by isopentenyl-diphosphate Delta-isomerase: NJ7G_0436, NJ7G_2677.

[Reaction sequence 3]
1. Chorismate <=> Anthranilate. Chorismate + Ammonia <=> Anthranilate + Pyruvate + H2O (R00985, EC 4.1.3.27). Catalysed by anthranilate synthase component I: NJ7G_1565, NJ7G_4083; anthranilate synthase component II: NJ7G_1566, NJ7G_4084. Alternatively: Chorismate + L-Glutamine <=> Anthranilate + Pyruvate + L-Glutamate (R00986, EC 4.1.3.27). Catalysed by anthranilate synthase component I: NJ7G_1565, NJ7G_4083; anthranilate synthase component II: NJ7G_1566, NJ7G_4084.
2. Anthranilate <=> N-(5-Phospho-D-ribosyl)anthranilate. N-(5-Phospho-D-ribosyl)anthranilate + Diphosphate <=> Anthranilate + 5-Phospho-alpha-D-ribose 1-diphosphate (R01073, EC 2.4.2.18). Catalysed by anthranilate phosphoribosyltransferase: NJ7G_0151, NJ7G_1563.
3. N-(5-Phospho-D-ribosyl)anthranilate <=> 1-(2-Carboxyphenylamino)-1-deoxy-D-ribulose 5-phosphate (R03509, EC 5.3.1.24). Catalysed by phosphoribosylanthranilate isomerase: NJ7G_1564.
4. 1-(2-Carboxyphenylamino)-1-deoxy-D-ribulose 5-phosphate <=> Indoleglycerol phosphate. 1-(2-Carboxyphenylamino)-1-deoxy-D-ribulose 5-phosphate <=> Indoleglycerol phosphate + CO2 + H2O (R03508, EC 4.1.1.48). Catalysed by indole-3-glycerol phosphate synthase: NJ7G_4131.
5. Indoleglycerol phosphate <=> L-Tryptophan. L-Serine + Indoleglycerol phosphate <=> L-Tryptophan + D-Glyceraldehyde 3-phosphate + H2O (R02722, EC 4.2.1.20). Catalysed by tryptophan synthase alpha chain: NJ7G_4133; tryptophan synthase beta chain: NJ7G_2589, NJ7G_4132.

[Reaction sequence 4]
1. L-Aspartate <=> 4-Phospho-L-aspartate. ATP + L-Aspartate <=> ADP + 4-Phospho-L-aspartate (R00480, EC 2.7.2.4). Catalysed by aspartate kinase: NJ7G_0474.
2. 4-Phospho-L-aspartate <=> L-Aspartate 4-semialdehyde. L-Aspartate 4-semialdehyde + Orthophosphate + NADP+ <=> 4-Phospho-L-aspartate + NADPH + H+ (R02291, EC 1.2.1.11). Catalysed by aspartate-semialdehyde dehydrogenase: NJ7G_0760.
3. L-Aspartate 4-semialdehyde <=> L-Homoserine. L-Homoserine + NAD+ <=> L-Aspartate 4-semialdehyde + NADH + H+ (R01773, EC 1.1.1.3). Catalysed by homoserine dehydrogenase: NJ7G_2409. Alternatively: L-Homoserine + NADP+ <=> L-Aspartate 4-semialdehyde + NADPH + H+ (R01775, EC 1.1.1.3). Catalysed by homoserine dehydrogenase: NJ7G_2409.
4. L-Homoserine <=> O-Phospho-L-homoserine. ATP + L-Homoserine <=> ADP + O-Phospho-L-homoserine (R01771, EC 2.7.1.39). Catalysed by homoserine kinase: NJ7G_2473.
5. O-Phospho-L-homoserine <=> L-Threonine. O-Phospho-L-homoserine + H2O <=> L-Threonine + Orthophosphate (R01466, EC 4.2.3.1). Catalysed by threonine synthase: NJ7G_0255, NJ7G_1990, NJ7G_2180.

[Reaction sequence 5]
1. Lycopene <=> Dihydroisopentenyldehydrorhodopin. Dimethylallyl diphosphate + Lycopene + H2O <=> Dihydroisopentenyldehydrorhodopin + Diphosphate (R12285, EC 2.5.1.150). Catalysed by lycopene elongase/hydratase (dihydrobisanhydrobacterioruberin-forming): NJ7G_1611.
2. Dihydroisopentenyldehydrorhodopin <=> Isopentenyldehydrorhodopin. Dihydroisopentenyldehydrorhodopin + Acceptor <=> Isopentenyldehydrorhodopin + Reduced acceptor (R12708, EC 1.3.99.37). Catalysed by 1-hydroxy-2-isopentenylcarotenoid 3,4-desaturase: NJ7G_1612.
3. Isopentenyldehydrorhodopin <=> Dihydrobisanhydrobacterioruberin. Dimethylallyl diphosphate + Isopentenyldehydrorhodopin + H2O <=> Dihydrobisanhydrobacterioruberin + Diphosphate (R12286, EC 2.5.1.150). Catalysed by lycopene elongase/hydratase (dihydrobisanhydrobacterioruberin-forming): NJ7G_1611.
4. Dihydrobisanhydrobacterioruberin <=> Bisanhydrobacterioruberin. Dihydrobisanhydrobacterioruberin + Acceptor <=> Bisanhydrobacterioruberin + Reduced acceptor (R12709, EC 1.3.99.37). Catalysed by 1-hydroxy-2-isopentenylcarotenoid 3,4-desaturase: NJ7G_1612.
5. Bisanhydrobacterioruberin <=> Monoanhydrobacterioruberin. Monoanhydrobacterioruberin <=> Bisanhydrobacterioruberin + H2O (R12712, EC 4.2.1.161). Catalysed by bisanhydrobacterioruberin hydratase: NJ7G_1610.
6. Monoanhydrobacterioruberin <=> Bacterioruberin. Bacterioruberin <=> Monoanhydrobacterioruberin + H2O (R12711, EC 4.2.1.161). Catalysed by bisanhydrobacterioruberin hydratase: NJ7G_1610.

[Reaction sequence 6]
1. 3-Methyl-2-oxobutanoic acid + Acetyl-CoA <=> alpha-Isopropylmalate. alpha-Isopropylmalate + CoA <=> Acetyl-CoA + 3-Methyl-2-oxobutanoic acid + H2O (R01213, EC 2.3.3.13). Catalysed by 2-isopropylmalate synthase: NJ7G_1743.
2. alpha-Isopropylmalate <=> (2R,3S)-3-Isopropylmalate. alpha-Isopropylmalate <=> 2-Isopropylmaleate + H2O (R03968, EC 4.2.1.33). Catalysed by 3-isopropylmalate/(R)-2-methylmalate dehydratase large subunit: NJ7G_1748; 3-isopropylmalate/(R)-2-methylmalate dehydratase small subunit: NJ7G_1749. Then: (2R,3S)-3-Isopropylmalate <=> 2-Isopropylmaleate + H2O (R04001, EC 4.2.1.33). Catalysed by 3-isopropylmalate/(R)-2-methylmalate dehydratase large subunit: NJ7G_1748; 3-isopropylmalate/(R)-2-methylmalate dehydratase small subunit: NJ7G_1749.
3. (2R,3S)-3-Isopropylmalate => 4-Methyl-2-oxopentanoate. (2R,3S)-3-Isopropylmalate + NAD+ <=> (2S)-2-Isopropyl-3-oxosuccinate + NADH + H+ (R04426, EC 1.1.1.85). Catalysed by 3-isopropylmalate dehydrogenase: NJ7G_1752. Then: 4-Methyl-2-oxopentanoate + CO2 <=> (2S)-2-Isopropyl-3-oxosuccinate (R01652). Non-enzymatic.

[Reaction sequence 7]
1. D-Glucose 1-phosphate <=> dTDP-glucose. dTTP + D-Glucose 1-phosphate <=> Diphosphate + dTDP-glucose (R02328, EC 2.7.7.24). Catalysed by glucose-1-phosphate thymidylyltransferase: NJ7G_1505, NJ7G_1731, NJ7G_3917, NJ7G_4096; UDP-N-acetylglucosamine diphosphorylase / glucose-1-phosphate thymidylyltransferase / UDP-N-acetylgalactosamine diphosphorylase / glucosamine-1-phosphate N-acetyltransferase / galactosamine-1-phosphate N-acetyltransferase: NJ7G_3629.
2. dTDP-glucose <=> dTDP-4-oxo-6-deoxy-D-glucose. dTDP-glucose <=> dTDP-4-oxo-6-deoxy-D-glucose + H2O (R06513, EC 4.2.1.46). Catalysed by dTDP-glucose 4,6-dehydratase: NJ7G_0138.
3. dTDP-4-oxo-6-deoxy-D-glucose <=> dTDP-4-dehydro-beta-L-rhamnose (R06514, EC 5.1.3.13). Catalysed by dTDP-4-dehydrorhamnose 3,5-epimerase: NJ7G_3918.
4. dTDP-4-dehydro-beta-L-rhamnose <=> dTDP-L-rhamnose. dTDP-L-rhamnose + NADP+ <=> dTDP-4-dehydro-beta-L-rhamnose + NADPH + H+ (R02777, EC 1.1.1.133). Catalysed by dTDP-4-dehydrorhamnose reductase: NJ7G_3920.

[Reaction sequence 8]
1. Dimethylallyl diphosphate + Isopentenyl diphosphate <=> Geranyl diphosphate. Dimethylallyl diphosphate + Isopentenyl diphosphate <=> Diphosphate + Geranyl diphosphate (R01658, EC 2.5.1.1). Catalysed by geranylgeranyl diphosphate synthase, type I: NJ7G_1113, NJ7G_2771, NJ7G_3252.
2. Geranyl diphosphate + Isopentenyl diphosphate <=> trans,trans-Farnesyl diphosphate. Geranyl diphosphate + Isopentenyl diphosphate <=> Diphosphate + trans,trans-Farnesyl diphosphate (R02003, EC 2.5.1.10). Catalysed by geranylgeranyl diphosphate synthase, type I: NJ7G_1113, NJ7G_2771, NJ7G_3252.
3. trans,trans-Farnesyl diphosphate + Isopentenyl diphosphate <=> Geranylgeranyl diphosphate. trans,trans-Farnesyl diphosphate + Isopentenyl diphosphate <=> Diphosphate + Geranylgeranyl diphosphate (R02061, EC 2.5.1.29). Catalysed by geranylgeranyl diphosphate synthase, type I: NJ7G_1113, NJ7G_2771, NJ7G_3252.

[Reaction sequence 9 (genes listed for only part of it)]
1. Siroheme <=> 12,18-Didecarboxysiroheme. Siroheme <=> 12,18-Didecarboxysiroheme + 2 CO2 (R12000, EC 4.1.1.111). Catalysed by siroheme decarboxylase: NJ7G_0120, NJ7G_2497.
2. 12,18-Didecarboxysiroheme <=> Fe-coproporphyrin III. Reaction R12001.
3. Fe-coproporphyrin III <=> Heme. Fe-coproporphyrin III + 2 S-Adenosyl-L-methionine <=> Heme + 2 CO2 + 2 5'-Deoxyadenosine + 2 L-Methionine (R12002, EC 1.3.98.6). Catalysed by AdoMet-dependent heme synthase: NJ7G_3377. Alternatively: Fe-coproporphyrin III + 2 Hydrogen peroxide <=> Heme + 2 CO2 + 4 H2O (R11522, EC 1.3.98.5). Catalysed by hydrogen peroxide-dependent heme synthase: NJ7G_2646.

[Reaction sequence 10]
1. L-Serine <=> O-Acetyl-L-serine. L-Serine + Acetyl-CoA <=> O-Acetyl-L-serine + CoA (R00586, EC 2.3.1.30). Catalysed by serine O-acetyltransferase: NJ7G_0429.
2. O-Acetyl-L-serine + Hydrogen sulfide <=> L-Cysteine. O-Acetyl-L-serine + Hydrogen sulfide <=> L-Cysteine + Acetate (R00897, EC 2.5.1.47). Catalysed by cysteine synthase: NJ7G_3435.

[Reaction sequence 11 (genes listed for only part of it)]
1. 5-Phospho-alpha-D-ribose 1-diphosphate <=> 1-(5-Phospho-D-ribosyl)-ATP. 1-(5-Phospho-D-ribosyl)-ATP + Diphosphate <=> ATP + 5-Phospho-alpha-D-ribose 1-diphosphate (R01071, EC 2.4.2.17). Catalysed by ATP phosphoribosyltransferase: NJ7G_0587.
2. 1-(5-Phospho-D-ribosyl)-ATP <=> Phosphoribosyl-AMP. 1-(5-Phospho-D-ribosyl)-ATP + H2O <=> Phosphoribosyl-AMP + Diphosphate (R04035, EC 3.6.1.31). Catalysed by phosphoribosyl-ATP pyrophosphohydrolase: NJ7G_2882.
3. Phosphoribosyl-AMP <=> 5-(5-Phospho-D-ribosylaminoformimino)-1-(5-phosphoribosyl)-imidazole-4-carboxamide. Phosphoribosyl-AMP + H2O <=> 5-(5-Phospho-D-ribosylaminoformimino)-1-(5-phosphoribosyl)-imidazole-4-carboxamide (R04037, EC 3.5.4.19). Catalysed by phosphoribosyl-AMP cyclohydrolase: NJ7G_0554.
4. 5-(5-Phospho-D-ribosylaminoformimino)-1-(5-phosphoribosyl)-imidazole-4-carboxamide <=> N-(5'-Phospho-D-1'-ribulosylformimino)-5-amino-1-(5''-phospho-D-ribosyl)-4-imidazolecarboxamide (R04640, EC 5.3.1.16). Catalysed by phosphoribosylformimino-5-aminoimidazole carboxamide ribotide isomerase: NJ7G_0524.
5. N-(5'-Phospho-D-1'-ribulosylformimino)-5-amino-1-(5''-phospho-D-ribosyl)-4-imidazolecarboxamide <=> D-erythro-1-(Imidazol-4-yl)glycerol 3-phosphate. N-(5'-Phospho-D-1'-ribulosylformimino)-5-amino-1-(5''-phospho-D-ribosyl)-4-imidazolecarboxamide + L-Glutamine <=> D-erythro-1-(Imidazol-4-yl)glycerol 3-phosphate + 1-(5'-Phosphoribosyl)-5-amino-4-imidazolecarboxamide + L-Glutamate (R04558, EC 4.3.2.10). Catalysed by imidazole glycerol-phosphate synthase subunit HisF: NJ7G_3024; imidazole glycerol-phosphate synthase subunit HisH: NJ7G_1668.
6. D-erythro-1-(Imidazol-4-yl)glycerol 3-phosphate <=> 3-(Imidazol-4-yl)-2-oxopropyl phosphate. D-erythro-1-(Imidazol-4-yl)glycerol 3-phosphate <=> 3-(Imidazol-4-yl)-2-oxopropyl phosphate + H2O (R03457, EC 4.2.1.19). Catalysed by imidazoleglycerol-phosphate dehydratase: NJ7G_0521.
7. 3-(Imidazol-4-yl)-2-oxopropyl phosphate <=> L-Histidinol phosphate. L-Histidinol phosphate + 2-Oxoglutarate <=> 3-(Imidazol-4-yl)-2-oxopropyl phosphate + L-Glutamate (R03243, EC 2.6.1.9). Catalysed by histidinol-phosphate aminotransferase: NJ7G_0770.
8. L-Histidinol phosphate <=> L-Histidinol. Reaction R03013.
9. L-Histidinol <=> L-Histidinal. L-Histidinol + NAD+ <=> L-Histidinal + NADH + H+ (R03012, EC 1.1.1.23). Catalysed by histidinol dehydrogenase: NJ7G_2939.
10. L-Histidinal <=> L-Histidine. L-Histidinal + H2O + NAD+ <=> L-Histidine + NADH + H+ (R01163, EC 1.1.1.23). Catalysed by histidinol dehydrogenase: NJ7G_2939.

[Reaction sequence 12 (genes listed for only part of it)]
1. L-Aspartate <=> 4-Phospho-L-aspartate. Reaction R00480 (NJ7G_0474), as in step 1 of reaction sequence 4.
2. 4-Phospho-L-aspartate <=> L-Aspartate 4-semialdehyde. Reaction R02291 (NJ7G_0760), as in step 2 of reaction sequence 4.
3. L-Aspartate 4-semialdehyde <=> (2S,4S)-4-Hydroxy-2,3,4,5-tetrahydrodipicolinate. L-Aspartate 4-semialdehyde + Pyruvate <=> (2S,4S)-4-Hydroxy-2,3,4,5-tetrahydrodipicolinate + H2O (R10147, EC 4.3.3.7). Catalysed by 4-hydroxy-tetrahydrodipicolinate synthase: NJ7G_4051.
4. (2S,4S)-4-Hydroxy-2,3,4,5-tetrahydrodipicolinate <=> 2,3,4,5-Tetrahydrodipicolinate. 2,3,4,5-Tetrahydrodipicolinate + NAD+ + H2O <=> (2S,4S)-4-Hydroxy-2,3,4,5-tetrahydrodipicolinate + NADH + H+ (R04198, EC 1.17.1.8). Catalysed by 4-hydroxy-tetrahydrodipicolinate reductase: NJ7G_4050. Alternatively: 2,3,4,5-Tetrahydrodipicolinate + NADP+ + H2O <=> (2S,4S)-4-Hydroxy-2,3,4,5-tetrahydrodipicolinate + NADPH + H+ (R04199, EC 1.17.1.8). Catalysed by 4-hydroxy-tetrahydrodipicolinate reductase: NJ7G_4050.
5. 2,3,4,5-Tetrahydrodipicolinate <=> LL-2,6-Diaminoheptanedioate. Reaction R07613.
6. LL-2,6-Diaminoheptanedioate <=> meso-2,6-Diaminoheptanedioate (R02735, EC 5.1.1.7). Catalysed by diaminopimelate epimerase: NJ7G_4046.
7. meso-2,6-Diaminoheptanedioate <=> L-Lysine. meso-2,6-Diaminoheptanedioate <=> L-Lysine + CO2 (R00451, EC 4.1.1.20). Catalysed by diaminopimelate decarboxylase: NJ7G_4047.

[Reaction sequence 13 (genes listed for only part of it)]
1. L-Glutamyl-tRNA(Glu) <=> (S)-4-Amino-5-oxopentanoate. L-Glutamyl-tRNA(Glu) + NADPH + H+ <=> (S)-4-Amino-5-oxopentanoate + tRNA(Glu) + NADP+ (R04109, EC 1.2.1.70). Catalysed by glutamyl-tRNA reductase: NJ7G_2499, NJ7G_3460.
2. (S)-4-Amino-5-oxopentanoate <=> 5-Aminolevulinate. 5-Aminolevulinate <=> (S)-4-Amino-5-oxopentanoate (R02272, EC 5.4.3.8). Catalysed by glutamate-1-semialdehyde 2,1-aminomutase: NJ7G_0367.
3. 5-Aminolevulinate <=> Porphobilinogen. 2 5-Aminolevulinate <=> Porphobilinogen + 2 H2O (R00036, EC 4.2.1.24). Catalysed by porphobilinogen synthase: NJ7G_0364.
4. Porphobilinogen <=> Hydroxymethylbilane. 4 Porphobilinogen + H2O <=> Hydroxymethylbilane + 4 Ammonia (R00084, EC 2.5.1.61). Catalysed by hydroxymethylbilane synthase: NJ7G_0370.
5. Hydroxymethylbilane <=> Uroporphyrinogen III. Hydroxymethylbilane <=> Uroporphyrinogen III + H2O (R03165, EC 4.2.1.75). Catalysed by uroporphyrinogen-III synthase: NJ7G_0372.
6. Uroporphyrinogen III <=> Precorrin 2. 2 S-Adenosyl-L-methionine + Uroporphyrinogen III <=> 2 S-Adenosyl-L-homocysteine + Precorrin 2 (R03194, EC 2.1.1.107). Catalysed by uroporphyrin-III C-methyltransferase: NJ7G_0371.
7. Precorrin 2 <=> Sirohydrochlorin. Precorrin 2 + NAD+ <=> Sirohydrochlorin + NADH + H+ (R03947, EC 1.3.1.76). Catalysed by precorrin-2 dehydrogenase: NJ7G_2498.
8. Sirohydrochlorin <=> Siroheme. Reaction R02864.

[Reaction sequence 14 (genes listed for only part of it)]
1. Phosphoenolpyruvate + D-Erythrose 4-phosphate <=> 2-Dehydro-3-deoxy-D-arabino-heptonate 7-phosphate. Reaction R01826.
2. 2-Dehydro-3-deoxy-D-arabino-heptonate 7-phosphate <=> 3-Dehydroquinate. Reaction R03083.
3. 3-Dehydroquinate <=> 3-Dehydroshikimate. 3-Dehydroquinate <=> 3-Dehydroshikimate + H2O (R03084, EC 4.2.1.10). Catalysed by 3-dehydroquinate dehydratase I: NJ7G_4144.
4. 3-Dehydroshikimate <=> Shikimate. Shikimate + NADP+ <=> 3-Dehydroshikimate + NADPH + H+ (R02413, EC 1.1.1.25). Catalysed by shikimate dehydrogenase: NJ7G_4081.
5. Shikimate <=> Shikimate 3-phosphate. ATP + Shikimate <=> ADP + Shikimate 3-phosphate (R02412, EC 2.7.1.71). Catalysed by shikimate kinase: NJ7G_1533.
6. Shikimate 3-phosphate <=> 5-O-(1-Carboxyvinyl)-3-phosphoshikimate. Phosphoenolpyruvate + Shikimate 3-phosphate <=> Orthophosphate + 5-O-(1-Carboxyvinyl)-3-phosphoshikimate (R03460, EC 2.5.1.19). Catalysed by 3-phosphoshikimate 1-carboxyvinyltransferase: NJ7G_3186.
7. 5-O-(1-Carboxyvinyl)-3-phosphoshikimate <=> Chorismate. 5-O-(1-Carboxyvinyl)-3-phosphoshikimate <=> Chorismate + Orthophosphate (R01714, EC 4.2.3.5). Catalysed by chorismate synthase: NJ7G_3604.

[Reaction sequence 15 (genes listed for only part of it)]
1. Chorismate <=> Isochorismate (R01717, EC 5.4.4.2). Catalysed by menaquinone-specific isochorismate synthase: NJ7G_3032.
2. Isochorismate <=> 2-Succinyl-5-enolpyruvyl-6-hydroxy-3-cyclohexene-1-carboxylate. Isochorismate + 2-Oxoglutarate <=> 2-Succinyl-5-enolpyruvyl-6-hydroxy-3-cyclohexene-1-carboxylate + CO2 (R08165, EC 2.2.1.9). Catalysed by 2-succinyl-5-enolpyruvyl-6-hydroxy-3-cyclohexene-1-carboxylate synthase: NJ7G_3033.
3. 2-Succinyl-5-enolpyruvyl-6-hydroxy-3-cyclohexene-1-carboxylate <=> (1R,6R)-6-Hydroxy-2-succinylcyclohexa-2,4-diene-1-carboxylate. Reaction R08166.
4. (1R,6R)-6-Hydroxy-2-succinylcyclohexa-2,4-diene-1-carboxylate <=> 2-Succinylbenzoate. Reaction R04031.
5. 2-Succinylbenzoate <=> 2-Succinylbenzoyl-CoA. ATP + 2-Succinylbenzoate + CoA <=> AMP + Diphosphate + 2-Succinylbenzoyl-CoA (R04030, EC 6.2.1.26). Catalysed by o-succinylbenzoate---CoA ligase: NJ7G_3103.
6. 2-Succinylbenzoyl-CoA <=> 1,4-Dihydroxy-2-naphthoyl-CoA. 2-Succinylbenzoyl-CoA <=> 1,4-Dihydroxy-2-naphthoyl-CoA + H2O (R07263, EC 4.1.3.36). Catalysed by naphthoate synthase: NJ7G_3107.
7. 1,4-Dihydroxy-2-naphthoyl-CoA <=> 1,4-Dihydroxy-2-naphthoate. Reaction R07262.
8. 1,4-Dihydroxy-2-naphthoate + all-trans-Polyprenyl diphosphate <=> Demethylmenaquinol. all-trans-Polyprenyl diphosphate + 1,4-Dihydroxy-2-naphthoate <=> Demethylmenaquinol + Diphosphate + CO2 (R10757, EC 2.5.1.74). Catalysed by 1,4-dihydroxy-2-naphthoate polyprenyltransferase: NJ7G_1219, NJ7G_3105.
9. Demethylmenaquinol <=> Menaquinol. Reaction R09736.

[Reaction sequence 16 (genes listed for only part of it)]
1. Ammonia <=> L-Glutamine. ATP + L-Glutamate + Ammonia <=> ADP + Orthophosphate + L-Glutamine (R00253, EC 6.3.1.2). Catalysed by glutamine synthetase: NJ7G_1637, NJ7G_2663.
2. L-Glutamine <=> Carbamoyl phosphate. 2 ATP + L-Glutamine + HCO3- + H2O <=> 2 ADP + Orthophosphate + L-Glutamate + Carbamoyl phosphate (R00575, EC 6.3.5.5). Catalysed by carbamoyl-phosphate synthase large subunit: NJ7G_2460; carbamoyl-phosphate synthase small subunit: NJ7G_2673.
3. Carbamoyl phosphate <=> L-Citrulline. Carbamoyl phosphate + L-Ornithine <=> Orthophosphate + L-Citrulline (R01398, EC 2.1.3.3). Catalysed by ornithine carbamoyltransferase: NJ7G_0258.
4. L-Citrulline <=> N-(L-Arginino)succinate. ATP + L-Citrulline + L-Aspartate <=> AMP + Diphosphate + N-(L-Arginino)succinate (R01954, EC 6.3.4.5). Catalysed by argininosuccinate synthase: NJ7G_0266.
5. N-(L-Arginino)succinate <=> L-Arginine. N-(L-Arginino)succinate <=> Fumarate + L-Arginine (R01086, EC 4.3.2.1). Catalysed by argininosuccinate lyase: NJ7G_0265.
6. L-Arginine <=> CO2 + Ammonia. Reaction R13308.

[Reaction sequence 17 (genes listed for only part of it)]
1. Acetyl-CoA + Oxaloacetate <=> Citrate. Citrate + CoA <=> Acetyl-CoA + H2O + Oxaloacetate (R00351, EC 2.3.3.1, 2.3.3.5). Catalysed by citrate synthase: NJ7G_2202, NJ7G_2889, NJ7G_2890.
2. Citrate <=> cis-Aconitate. Citrate <=> cis-Aconitate + H2O (R01325, EC 4.2.1.3). Catalysed by aconitate hydratase: NJ7G_2552.
3. cis-Aconitate <=> Isocitrate. Isocitrate <=> cis-Aconitate + H2O (R01900, EC 4.2.1.3). Catalysed by aconitate hydratase: NJ7G_2552.
4. Isocitrate <=> Glyoxylate. Reaction R00479.
5. Acetyl-CoA + Glyoxylate => (S)-Malate. Reaction R00472 or R00473 then R10612.
6. (S)-Malate <=> Oxaloacetate. (S)-Malate + NAD+ <=> Oxaloacetate + NADH + H+ (R00342, EC 1.1.1.37). Catalysed by malate dehydrogenase: NJ7G_0417.

[Reaction sequence 18 (genes listed for only part of it)]
1. L-Valine <=> 3-Methyl-2-oxobutanoic acid. Reaction R01214 (NJ7G_1686, NJ7G_4092), as in step 5 of reaction sequence 1.
2. 3-Methyl-2-oxobutanoic acid <=> 2-Dehydropantoate. 5,10-Methylenetetrahydrofolate + 3-Methyl-2-oxobutanoic acid + H2O <=> Tetrahydrofolate + 2-Dehydropantoate (R01226, EC 2.1.2.11). Catalysed by 3-methyl-2-oxobutanoate hydroxymethyltransferase: NJ7G_1077.
3. 2-Dehydropantoate <=> (R)-Pantoate. (R)-Pantoate + NADP+ <=> 2-Dehydropantoate + NADPH + H+ (R02472, EC 1.1.1.169). Catalysed by 2-dehydropantoate 2-reductase: NJ7G_0388.
4. New starting compound: L-Aspartate <=> beta-Alanine. L-Aspartate <=> beta-Alanine + CO2 (R00489, EC 4.1.1.11). Catalysed by tyrosine decarboxylase / aspartate 1-decarboxylase: NJ7G_4186.
5. (R)-Pantoate + beta-Alanine <=> Pantothenate. Reaction R02473.

[Reaction sequence 19]
1. Chorismate <=> Prephenate (R01715, EC 5.4.99.5). Catalysed by chorismate mutase: NJ7G_1532.
2. Prephenate <=> Phenylpyruvate. Prephenate <=> Phenylpyruvate + H2O + CO2 (R01373, EC 4.2.1.51). Catalysed by prephenate dehydratase: NJ7G_0071.
3. Phenylpyruvate <=> L-Phenylalanine. L-Phenylalanine + 2-Oxoglutarate <=> Phenylpyruvate + L-Glutamate (R00694, EC 2.6.1.1, 2.6.1.9). Catalysed by aspartate aminotransferase: NJ7G_1211, NJ7G_1312, NJ7G_3742; histidinol-phosphate aminotransferase: NJ7G_0770.

[Reaction sequence 20 (genes listed for only part of it)]
1. Lycopene <=> gamma-Carotene (R05341, EC 5.5.1.19). Catalysed by lycopene beta-cyclase: NJ7G_2815.
2. gamma-Carotene <=> beta-Carotene (R03824, EC 5.5.1.19). Catalysed by lycopene beta-cyclase: NJ7G_2815.
3. beta-Carotene <=> beta-Cryptoxanthin. Reaction R07558.
4. beta-Cryptoxanthin <=> Zeaxanthin. Reaction R07559.

[Further reactions]
- trans,trans-Farnesyl diphosphate <=> Presqualene diphosphate. 2 trans,trans-Farnesyl diphosphate <=> Diphosphate + Presqualene diphosphate (R00702, EC 2.5.1.21). Catalysed by farnesyl-diphosphate farnesyltransferase: NJ7G_3653.
- Presqualene diphosphate <=> Squalene. Presqualene diphosphate + NADPH + H+ <=> Diphosphate + Squalene + NADP+ (R02872, EC 2.5.1.21). Catalysed by farnesyl-diphosphate farnesyltransferase: NJ7G_3653.
- 3-Oxo-OPC8-CoA <=> OPC6-CoA. OPC6-CoA + Acetyl-CoA <=> CoA + 3-Oxo-OPC8-CoA (R07891, EC 2.3.1.16). Catalysed by acetyl-CoA acyltransferase: NJ7G_0114, NJ7G_0174.
- 3-Oxo-OPC6-CoA <=> OPC4-CoA. OPC4-CoA + Acetyl-CoA <=> CoA + 3-Oxo-OPC6-CoA (R07895, EC 2.3.1.16). Catalysed by acetyl-CoA acyltransferase: NJ7G_0114, NJ7G_0174.
- 3-Oxo-OPC4-CoA <=> (+)-7-Isojasmonic acid CoA. (+)-7-Isojasmonic acid CoA + Acetyl-CoA <=> CoA + 3-Oxo-OPC4-CoA (R07899, EC 2.3.1.16). Catalysed by acetyl-CoA acyltransferase: NJ7G_0114, NJ7G_0174.
- Geranylgeranyl diphosphate <=> Prephytoene diphosphate. 2 Geranylgeranyl diphosphate <=> Diphosphate + Prephytoene diphosphate (R02065, EC 2.5.1.32). Catalysed by 15-cis-phytoene synthase: NJ7G_1607.
- Prephytoene diphosphate <=> 15-cis-Phytoene. Prephytoene diphosphate <=> Diphosphate + 15-cis-Phytoene (R04218, EC 2.5.1.32). Catalysed by 15-cis-phytoene synthase: NJ7G_1607.
- L-Glutamate <=> L-Glutamyl-tRNA(Glu). tRNA(Glu) + L-Glutamate + ATP <=> L-Glutamyl-tRNA(Glu) + Diphosphate + AMP (R05578, EC 6.1.1.17). Catalysed by glutamyl-tRNA synthetase: NJ7G_1114.
- D-Ribulose 1,5-bisphosphate <=> 2-Phosphoglycolate + 3-Phospho-D-glycerate. D-Ribulose 1,5-bisphosphate + Oxygen <=> 3-Phospho-D-glycerate + 2-Phosphoglycolate (R03140, EC 4.1.1.39). Catalysed by ribulose-bisphosphate carboxylase large chain: NJ7G_0819.
- 2-Phosphoglycolate <=> Glycolate. 2-Phosphoglycolate + H2O <=> Glycolate + Orthophosphate (R01334, EC 3.1.3.18). Catalysed by phosphoglycolate phosphatase: NJ7G_1075, NJ7G_1196, NJ7G_2502; phosphoglycolate phosphatase: NJ7G_1708.
- Glyoxylate + L-Glutamate <=> 2-Oxoglutarate + Glycine. Glycine + 2-Oxoglutarate <=> Glyoxylate + L-Glutamate (R00372, EC 2.6.1.44). Catalysed by alanine-glyoxylate transaminase / serine-glyoxylate transaminase / serine-pyruvate transaminase: NJ7G_2948.
- Glycine <=> L-Serine. 5,10-Methylenetetrahydrofolate + Glycine + H2O <=> Tetrahydrofolate + L-Serine (R00945, EC 2.1.2.1). Catalysed by glycine hydroxymethyltransferase: NJ7G_3408.
- L-Serine + Glyoxylate <=> Hydroxypyruvate + Glycine (R00588, EC 2.6.1.45). Catalysed by alanine-glyoxylate transaminase / serine-glyoxylate transaminase / serine-pyruvate transaminase: NJ7G_2948.
- Glycine <=> Ammonia. Glycine + Tetrahydrofolate + NAD+ <=> 5,10-Methylenetetrahydrofolate + Ammonia + CO2 + NADH + H+ (R01221, EC 1.4.1.27). Catalysed by glycine cleavage system P protein (glycine dehydrogenase) subunit 1: NJ7G_1139; glycine cleavage system P protein (glycine dehydrogenase) subunit 2: NJ7G_1140; dihydrolipoyl dehydrogenase: NJ7G_0008; glycine cleavage system T protein (aminomethyltransferase): NJ7G_1122, NJ7G_2654; glycine cleavage system H protein: NJ7G_1121.
- D-Ribulose 5-phosphate <=> L-3,4-Dihydroxybutan-2-one 4-phosphate. D-Ribulose 5-phosphate <=> L-3,4-Dihydroxybutan-2-one 4-phosphate + Formate (R07281, EC 4.1.99.12). Catalysed by 3,4-dihydroxy 2-butanone 4-phosphate synthase: NJ7G_1687.
- 5-Amino-6-(1-D-ribitylamino)uracil + L-3,4-Dihydroxybutan-2-one 4-phosphate <=> 6,7-Dimethyl-8-(D-ribityl)lumazine. 5-Amino-6-(1-D-ribitylamino)uracil + L-3,4-Dihydroxybutan-2-one 4-phosphate <=> 6,7-Dimethyl-8-(D-ribityl)lumazine + 2 H2O + Orthophosphate (R04457, EC 2.5.1.78). Catalysed by 6,7-dimethyl-8-ribityllumazine synthase: NJ7G_3743.
- 6,7-Dimethyl-8-(D-ribityl)lumazine <=> Riboflavin. 2 6,7-Dimethyl-8-(D-ribityl)lumazine <=> Riboflavin + 5-Amino-6-(1-D-ribitylamino)uracil (R00066, EC 2.5.1.9). Catalysed by riboflavin synthase: NJ7G_2749.
- FMN <=> FAD. ATP + FMN <=> Diphosphate + FAD (R00161, EC 2.7.7.2). Catalysed by FAD synthetase: NJ7G_0456, NJ7G_1235.
- D-Mannose 6-phosphate <=> D-Mannose 1-phosphate (R01818, EC 5.4.2.8). Catalysed by phosphomannomutase / phosphoglucomutase: NJ7G_0552.

The pathway described above: Biosynthesis of secondary metabolites - Natrinema sp. J7-2
KEGG pathway nat01110
Class: Pathway map
